Fatty acid synthesis in an organism or community that the file does not name (part 1 of 2)
Subsystem of Model Exported from COBRA Toolbox (turnbaughlab/2022_Elenta_metabolicReconstructions), a genome-scale metabolic model of an organism or community that the file does not name. It holds 112 reactions and 30 genes.

1. 10-methyl-undecanoyl-ACPmalonyl-[acyl-carrier-protein] C-acyltransferase (decarboxylating)
   10-methyl-undecanoyl-ACP + H+ + Malonyl-[acyl-carrier protein] -> 12-methyl-3-oxo-tridecanoyl-ACP + acyl carrier protein + CO2  (cytoplasm)
   Genes: (Eggerthella_lenta_ATCC25559.CDS.1661_CDS or Eggerthella_lenta_ATCC25559.CDS.1661) and (Eggerthella_lenta_ATCC25559.CDS.2264 or Eggerthella_lenta_ATCC25559.CDS.2264_CDS)

2. 12-methyl-3-oxo-tridecanoyl-ACPNADP+ oxidoreductase
   12-methyl-3-oxo-tridecanoyl-ACP + H+ + NADPH <-> 12-methyl-3-hydroxy-tridecanoyl-ACP + NADP+  (cytoplasm)
   Genes: Eggerthella_lenta_ATCC25559.CDS.1662_CDS or Eggerthella_lenta_ATCC25559.CDS.1662 or Eggerthella_lenta_ATCC25559.CDS.1974 or Eggerthella_lenta_ATCC25559.CDS.2738 or Eggerthella_lenta_ATCC25559.CDS.1974_CDS or Eggerthella_lenta_ATCC25559.CDS.2738_CDS

3. 3-oxoacyl-[acyl-carrier-protein] synthase (n-C16:0), EC 2.3.1.86
   H+ + Malonyl-[acyl-carrier protein] + Myristoyl-ACP (n-C14:0ACP) <-> 3-Oxohexadecanoyl-[acyl-carrier protein] + acyl carrier protein + CO2  (cytoplasm)
   Genes: g.1738.peg.913

4. 3-oxoacyl-[acyl-carrier-protein] reductase (n-C16:0), EC 1.1.1.100, 2.3.1.-, 2.3.1.85
   3-Oxohexadecanoyl-[acyl-carrier protein] + H+ + NADPH <-> R-3-hydroxypalmitoyl-[acyl-carrier protein] + NADP+  (cytoplasm)
   Genes: Eggerthella_lenta_ATCC25559.CDS.2738_CDS or Eggerthella_lenta_ATCC25559.CDS.2738 or Eggerthella_lenta_ATCC25559.CDS.1974_CDS or Eggerthella_lenta_ATCC25559.CDS.1662 or Eggerthella_lenta_ATCC25559.CDS.1974 or Eggerthella_lenta_ATCC25559.CDS.1662_CDS

5. 3-hydroxyacyl-[acyl-carrier-protein] dehydratase (n-C16:0), EC 2.3.1.-, 2.3.1.85, 2.3.1.86
   R-3-hydroxypalmitoyl-[acyl-carrier protein] <-> H2O + Trans-Hexadec-2-enoyl-[acyl-carrier protein]  (cytoplasm)

6. Enoyl-[acyl-carrier-protein] reductase (NADH) (n-C16:0), EC 1.3.1.9
   H+ + NADH + Trans-Hexadec-2-enoyl-[acyl-carrier protein] <-> NAD+ + Palmitoyl-ACP (n-C16:0ACP)  (cytoplasm)

7. 3-oxoacyl-[acyl-carrier-protein] synthase (n-C18:0), EC 2.3.1.41
   H+ + Malonyl-[acyl-carrier protein] + Palmitoyl-ACP (n-C16:0ACP) -> 3-Oxooctadecanoyl-[acyl-carrier protein] + acyl carrier protein + CO2  (cytoplasm)
   Genes: (Eggerthella_lenta_ATCC25559.CDS.2264 or Eggerthella_lenta_ATCC25559.CDS.2264_CDS) and (Eggerthella_lenta_ATCC25559.CDS.1661 or Eggerthella_lenta_ATCC25559.CDS.1661_CDS)

8. 3-oxoacyl-[acyl-carrier-protein] reductase (n-C18:0), EC 1.1.1.100
   3-Oxooctadecanoyl-[acyl-carrier protein] + H+ + NADPH <-> (R)-3-Hydroxyoctadecanoyl-[acyl-carrier protein] + NADP+  (cytoplasm)
   Genes: Eggerthella_lenta_ATCC25559.CDS.2738_CDS or Eggerthella_lenta_ATCC25559.CDS.1974_CDS or Eggerthella_lenta_ATCC25559.CDS.2738 or Eggerthella_lenta_ATCC25559.CDS.1974 or Eggerthella_lenta_ATCC25559.CDS.1662 or Eggerthella_lenta_ATCC25559.CDS.1662_CDS

9. 3-hydroxyacyl-[acyl-carrier-protein] dehydratase (n-C18:0), EC 2.3.1.-, 4.2.1.-, 4.2.1.61
   (R)-3-Hydroxyoctadecanoyl-[acyl-carrier protein] <-> H2O + Trans-octadec-2-enoyl-[acyl-carrier protein]  (cytoplasm)
   Genes: g.1738.peg.2493

10. Enoyl-[acyl-carrier-protein] reductase (NADH) (n-C18:0), EC 1.3.1.9
   H+ + NADH + Trans-octadec-2-enoyl-[acyl-carrier protein] <-> NAD+ + Octadecanoyl-ACP (n-C18:0ACP)  (cytoplasm)

11. 12-methyl-tridecanoyl-ACPmalonyl-[acyl-carrier-protein] C-acyltransferase (decarboxylating)
   12-methyl-tridecanoyl-ACP + H+ + Malonyl-[acyl-carrier protein] -> 14-methyl-3-oxo-pentadecanoyl-ACP + acyl carrier protein + CO2  (cytoplasm)
   Genes: (Eggerthella_lenta_ATCC25559.CDS.1661 or Eggerthella_lenta_ATCC25559.CDS.1661_CDS) and (Eggerthella_lenta_ATCC25559.CDS.2264_CDS or Eggerthella_lenta_ATCC25559.CDS.2264)

12. 14-methyl-3-oxo-pentadecanoyl-ACPNADP+ oxidoreductase
   14-methyl-3-oxo-pentadecanoyl-ACP + H+ + NADPH <-> 14-methyl-3-hydroxy-pentadecanoyl-ACP + NADP+  (cytoplasm)
   Genes: Eggerthella_lenta_ATCC25559.CDS.1662_CDS or Eggerthella_lenta_ATCC25559.CDS.1662 or Eggerthella_lenta_ATCC25559.CDS.1974 or Eggerthella_lenta_ATCC25559.CDS.1974_CDS or Eggerthella_lenta_ATCC25559.CDS.2738 or Eggerthella_lenta_ATCC25559.CDS.2738_CDS

13. 2-methylpropionyl-ACPmalonyl-[acyl-carrier-protein] C-acyltransferase (decarboxylating)
   2-methylpropionyl-ACP,isobutyryl-ACP + H+ + Malonyl-[acyl-carrier protein] -> 4-methyl-3-oxo-pentanoyl-ACP + acyl carrier protein + CO2  (cytoplasm)
   Genes: (Eggerthella_lenta_ATCC25559.CDS.1661 or Eggerthella_lenta_ATCC25559.CDS.1661_CDS) and (Eggerthella_lenta_ATCC25559.CDS.2264 or Eggerthella_lenta_ATCC25559.CDS.2264_CDS)

14. 4-methyl-3-oxo-pentanoyl-ACPNADP+ oxidoreductase
   4-methyl-3-oxo-pentanoyl-ACP + H+ + NADPH <-> 4-methyl-3-hydroxy-pentanoyl-ACP + NADP+  (cytoplasm)
   Genes: Eggerthella_lenta_ATCC25559.CDS.1974_CDS or Eggerthella_lenta_ATCC25559.CDS.2738 or Eggerthella_lenta_ATCC25559.CDS.2738_CDS or Eggerthella_lenta_ATCC25559.CDS.1662_CDS or Eggerthella_lenta_ATCC25559.CDS.1662 or Eggerthella_lenta_ATCC25559.CDS.1974

15. 3-methylbutanoyl-ACPmalonyl-[acyl-carrier-protein] C-acyltransferase (decarboxylating)
   3-methylbutanoyl-ACP,isovaleryl-ACP + H+ + Malonyl-[acyl-carrier protein] -> 5-methyl-3-oxo-hexanoyl-ACP + acyl carrier protein + CO2  (cytoplasm)
   Genes: (Eggerthella_lenta_ATCC25559.CDS.1661 or Eggerthella_lenta_ATCC25559.CDS.1661_CDS) and (Eggerthella_lenta_ATCC25559.CDS.2264_CDS or Eggerthella_lenta_ATCC25559.CDS.2264)

16. 5-methyl-3-oxo-hexanoyl-ACPNADP+ oxidoreductase
   5-methyl-3-oxo-hexanoyl-ACP + H+ + NADPH <-> 5-methyl-3-hydroxy-hexanoyl-ACP + NADP+  (cytoplasm)
   Genes: Eggerthella_lenta_ATCC25559.CDS.1662_CDS or Eggerthella_lenta_ATCC25559.CDS.1974 or Eggerthella_lenta_ATCC25559.CDS.1662 or Eggerthella_lenta_ATCC25559.CDS.1974_CDS or Eggerthella_lenta_ATCC25559.CDS.2738 or Eggerthella_lenta_ATCC25559.CDS.2738_CDS

17. 5-methyl-3-hydroxy-hexanoyl-ACP hydro-lyase
   5-methyl-3-hydroxy-hexanoyl-ACP -> 5-methyl-trans-hex-2-enoyl-ACP + H2O  (cytoplasm)

18. 5mthex2eACP[c][e]:nad[c]P+ oxidoreductase (A-specific)
   5-methyl-trans-hex-2-enoyl-ACP + H+ + NADPH -> 5-methyl-hexanoyl-ACP + NADP+  (cytoplasm)

19. 5-methyl-hexanoyl-ACPmalonyl-[acyl-carrier-protein] C-acyltransferase (decarboxylating)
   5-methyl-hexanoyl-ACP + H+ + Malonyl-[acyl-carrier protein] -> 7-methyl-3-oxo-octanoyl-ACP + acyl carrier protein + CO2  (cytoplasm)
   Genes: (Eggerthella_lenta_ATCC25559.CDS.1661_CDS or Eggerthella_lenta_ATCC25559.CDS.1661) and (Eggerthella_lenta_ATCC25559.CDS.2264_CDS or Eggerthella_lenta_ATCC25559.CDS.2264)

20. 7-methyl-3-oxo-octanoyl-ACPNADP+ oxidoreductase
   7-methyl-3-oxo-octanoyl-ACP + H+ + NADPH <-> 7-methyl-3-hydroxy-octanoyl-ACP + NADP+  (cytoplasm)
   Genes: Eggerthella_lenta_ATCC25559.CDS.1974 or Eggerthella_lenta_ATCC25559.CDS.1662 or Eggerthella_lenta_ATCC25559.CDS.1662_CDS or Eggerthella_lenta_ATCC25559.CDS.2738_CDS or Eggerthella_lenta_ATCC25559.CDS.2738 or Eggerthella_lenta_ATCC25559.CDS.1974_CDS

21. 7-methyl-3-hydroxy-octanoyl-ACP hydro-lyase
   7-methyl-3-hydroxy-octanoyl-ACP -> 7-methyl-trans-oct-2-enoyl-ACP + H2O  (cytoplasm)

22. 7-methyl-trans-oct-2-enoyl-ACPNAD+ oxidoreductase (A-specific)
   7-methyl-trans-oct-2-enoyl-ACP + H+ + NADH -> 7-methyl-octanoyl-ACP + NAD+  (cytoplasm)

23. 7-methyl-octanoyl-ACPmalonyl-[acyl-carrier-protein] C-acyltransferase (decarboxylating)
   7-methyl-octanoyl-ACP + H+ + Malonyl-[acyl-carrier protein] -> 9-methyl-3-oxo-decanoyl-ACP + acyl carrier protein + CO2  (cytoplasm)
   Genes: (Eggerthella_lenta_ATCC25559.CDS.1661 or Eggerthella_lenta_ATCC25559.CDS.1661_CDS) and (Eggerthella_lenta_ATCC25559.CDS.2264_CDS or Eggerthella_lenta_ATCC25559.CDS.2264)

24. 9-methyl-3-oxo-decanoyl-ACPNADP+ oxidoreductase
   9-methyl-3-oxo-decanoyl-ACP + H+ + NADPH <-> 9-methyl-3-hydroxy-decanoyl-ACP + NADP+  (cytoplasm)
   Genes: Eggerthella_lenta_ATCC25559.CDS.1974 or Eggerthella_lenta_ATCC25559.CDS.1662 or Eggerthella_lenta_ATCC25559.CDS.1662_CDS or Eggerthella_lenta_ATCC25559.CDS.2738_CDS or Eggerthella_lenta_ATCC25559.CDS.2738 or Eggerthella_lenta_ATCC25559.CDS.1974_CDS

25. 9-methyl-3-hydroxy-decanoyl-ACP hydro-lyase
   9-methyl-3-hydroxy-decanoyl-ACP -> 9-methyl-trans-dec-2-enoyl-ACP + H2O  (cytoplasm)

26. 9-methyl-trans-dec-2-enoyl-ACPNAD+ oxidoreductase (A-specific)
   9-methyl-trans-dec-2-enoyl-ACP + H+ + NADH -> 9-methyl-decanoyl-ACP + NAD+  (cytoplasm)

27. 9-methyl-decanoyl-ACPmalonyl-[acyl-carrier-protein] C-acyltransferase (decarboxylating)
   9-methyl-decanoyl-ACP + H+ + Malonyl-[acyl-carrier protein] -> 11-methyl-3-oxo-dodecanoyl-ACP + acyl carrier protein + CO2  (cytoplasm)
   Genes: (Eggerthella_lenta_ATCC25559.CDS.2264_CDS or Eggerthella_lenta_ATCC25559.CDS.2264) and (Eggerthella_lenta_ATCC25559.CDS.1661 or Eggerthella_lenta_ATCC25559.CDS.1661_CDS)

28. 11-methyl-3-oxo-dodecanoyl-ACPNADP+ oxidoreductase
   11-methyl-3-oxo-dodecanoyl-ACP + H+ + NADPH <-> 11-methyl-3-hydroxy-dodecanoyl-ACP + NADP+  (cytoplasm)
   Genes: Eggerthella_lenta_ATCC25559.CDS.2738_CDS or Eggerthella_lenta_ATCC25559.CDS.1974_CDS or Eggerthella_lenta_ATCC25559.CDS.2738 or Eggerthella_lenta_ATCC25559.CDS.1974 or Eggerthella_lenta_ATCC25559.CDS.1662 or Eggerthella_lenta_ATCC25559.CDS.1662_CDS

29. 11-methyl-3-hydroxy-dodecanoyl-ACP hydro-lyase
   11-methyl-3-hydroxy-dodecanoyl-ACP -> 11-methyl-trans-dodec-2-enoyl-ACP + H2O  (cytoplasm)

30. 11-methyl-trans-dodec-2-enoyl-ACPNAD+ oxidoreductase (A-specific)
   11-methyl-trans-dodec-2-enoyl-ACP + H+ + NADH -> 11-methyl-dodecanoyl-ACP + NAD+  (cytoplasm)

31. 11-methyl-dodecanoyl-ACPmalonyl-[acyl-carrier-protein] C-acyltransferase (decarboxylating)
   11-methyl-dodecanoyl-ACP + H+ + Malonyl-[acyl-carrier protein] -> 13-methyl-3-oxo-tetra-decanoyl-ACP + acyl carrier protein + CO2  (cytoplasm)
   Genes: (Eggerthella_lenta_ATCC25559.CDS.1661 or Eggerthella_lenta_ATCC25559.CDS.1661_CDS) and (Eggerthella_lenta_ATCC25559.CDS.2264 or Eggerthella_lenta_ATCC25559.CDS.2264_CDS)

32. 13-methyl-3-oxo-tetra-decanoyl-ACPNADP+ oxidoreductase
   13-methyl-3-oxo-tetra-decanoyl-ACP + H+ + NADPH <-> 13-methyl-3-hydroxy-tetra-decanoyl-ACP + NADP+  (cytoplasm)
   Genes: Eggerthella_lenta_ATCC25559.CDS.1974 or Eggerthella_lenta_ATCC25559.CDS.1662 or Eggerthella_lenta_ATCC25559.CDS.1662_CDS or Eggerthella_lenta_ATCC25559.CDS.2738_CDS or Eggerthella_lenta_ATCC25559.CDS.2738 or Eggerthella_lenta_ATCC25559.CDS.1974_CDS

33. 13-methyl-3-hydroxy-tetra-decanoyl-ACP hydro-lyase
   13-methyl-3-hydroxy-tetra-decanoyl-ACP -> 13-methyl-trans-tetra-dec-2-enoyl-ACP + H2O  (cytoplasm)

34. 13-methyl-trans-tetra-dec-2-enoyl-ACPNAD+ oxidoreductase (A-specific)
   13-methyl-trans-tetra-dec-2-enoyl-ACP + H+ + NADH -> 13-methyl-tetra-decanoyl-ACP + NAD+  (cytoplasm)

35. 13-methyl-tetra-decanoyl-ACPmalonyl-[acyl-carrier-protein] C-acyltransferase (decarboxylating)
   13-methyl-tetra-decanoyl-ACP + H+ + Malonyl-[acyl-carrier protein] -> 15-methyl-3-oxo-hexa-decanoyl-ACP + acyl carrier protein + CO2  (cytoplasm)
   Genes: (Eggerthella_lenta_ATCC25559.CDS.2264 or Eggerthella_lenta_ATCC25559.CDS.2264_CDS) and (Eggerthella_lenta_ATCC25559.CDS.1661 or Eggerthella_lenta_ATCC25559.CDS.1661_CDS)

36. 15-methyl-3-oxo-hexa-decanoyl-ACPNADP+ oxidoreductase
   15-methyl-3-oxo-hexa-decanoyl-ACP + H+ + NADPH <-> 15-methyl-3-hydroxy-hexa-decanoyl-ACP + NADP+  (cytoplasm)
   Genes: Eggerthella_lenta_ATCC25559.CDS.1974_CDS or Eggerthella_lenta_ATCC25559.CDS.2738 or Eggerthella_lenta_ATCC25559.CDS.2738_CDS or Eggerthella_lenta_ATCC25559.CDS.1662_CDS or Eggerthella_lenta_ATCC25559.CDS.1974 or Eggerthella_lenta_ATCC25559.CDS.1662

37. 15-methyl-3-hydroxy-hexa-decanoyl-ACP hydro-lyase
   15-methyl-3-hydroxy-hexa-decanoyl-ACP -> 15-methyl-trans-hexa-dec-2-enoyl-ACP + H2O  (cytoplasm)

38. 15-methyl-trans-hexa-dec-2-enoyl-ACPNAD+ oxidoreductase (A-specific)
   15-methyl-trans-hexa-dec-2-enoyl-ACP + H+ + NADH -> 15-methyl-hexa-decanoyl-ACP + NAD+  (cytoplasm)

39. 4-methyl-3-oxo-hexanoyl-ACPmalonyl-[acyl-carrier-protein] C-acyltransferase (decarboxylating)
   2-methylbutanoyl-ACP,2-methylbutyryl-ACP + H+ + Malonyl-[acyl-carrier protein] -> 4-methyl-3-oxo-hexanoyl-ACP + acyl carrier protein + CO2  (cytoplasm)
   Genes: (Eggerthella_lenta_ATCC25559.CDS.1661_CDS or Eggerthella_lenta_ATCC25559.CDS.1661) and (Eggerthella_lenta_ATCC25559.CDS.2264 or Eggerthella_lenta_ATCC25559.CDS.2264_CDS)

40. 4-methyl-3-oxo-hexanoyl-ACPNADP+ oxidoreductase
   4-methyl-3-oxo-hexanoyl-ACP + H+ + NADPH <-> 4-methyl-3-hydroxy-hexanoyl-ACP + NADP+  (cytoplasm)
   Genes: Eggerthella_lenta_ATCC25559.CDS.2738_CDS or Eggerthella_lenta_ATCC25559.CDS.1974_CDS or Eggerthella_lenta_ATCC25559.CDS.2738 or Eggerthella_lenta_ATCC25559.CDS.1974 or Eggerthella_lenta_ATCC25559.CDS.1662 or Eggerthella_lenta_ATCC25559.CDS.1662_CDS

41. 4-methyl-3-hydroxy-hexanoyl-ACP hydro-lyase
   4-methyl-3-hydroxy-hexanoyl-ACP -> 4-methyl-trans-hex-2-enoyl-ACP + H2O  (cytoplasm)

42. 4-methyl-trans-hex-2-enoyl-ACPNAD+ oxidoreductase (A-specific)
   4-methyl-trans-hex-2-enoyl-ACP + H+ + NADH -> 4-methyl-hexanoyl-ACP + NAD+  (cytoplasm)

43. 4-methyl-hexanoyl-ACPmalonyl-[acyl-carrier-protein] C-acyltransferase (decarboxylating)
   4-methyl-hexanoyl-ACP + H+ + Malonyl-[acyl-carrier protein] -> 6-methyl-3-oxo-octanoyl-ACP + acyl carrier protein + CO2  (cytoplasm)
   Genes: (Eggerthella_lenta_ATCC25559.CDS.1661 or Eggerthella_lenta_ATCC25559.CDS.1661_CDS) and (Eggerthella_lenta_ATCC25559.CDS.2264_CDS or Eggerthella_lenta_ATCC25559.CDS.2264)

44. 6-methyl-3-oxo-octanoyl-ACPNADP+ oxidoreductase
   6-methyl-3-oxo-octanoyl-ACP + H+ + NADPH <-> 6-methyl-3-hydroxy-octanoyl-ACP + NADP+  (cytoplasm)
   Genes: Eggerthella_lenta_ATCC25559.CDS.1974 or Eggerthella_lenta_ATCC25559.CDS.1662 or Eggerthella_lenta_ATCC25559.CDS.1662_CDS or Eggerthella_lenta_ATCC25559.CDS.2738_CDS or Eggerthella_lenta_ATCC25559.CDS.2738 or Eggerthella_lenta_ATCC25559.CDS.1974_CDS

45. 6-methyl-3-hydroxy-octanoyl-ACP hydro-lyase
   6-methyl-3-hydroxy-octanoyl-ACP -> 6-methyl-trans-oct-2-enoyl-ACP + H2O  (cytoplasm)

46. 6-methyl-trans-oct-2-enoyl-ACPNAD+ oxidoreductase (A-specific)
   6-methyl-trans-oct-2-enoyl-ACP + H+ + NADH -> 6-methyl-octanoyl-ACP + NAD+  (cytoplasm)

47. 6-methyl-octanoyl-ACPmalonyl-[acyl-carrier-protein] C-acyltransferase (decarboxylating)
   6-methyl-octanoyl-ACP + H+ + Malonyl-[acyl-carrier protein] -> 8-methyl-3-oxo-decanoyl-ACP + acyl carrier protein + CO2  (cytoplasm)
   Genes: (Eggerthella_lenta_ATCC25559.CDS.1661 or Eggerthella_lenta_ATCC25559.CDS.1661_CDS) and (Eggerthella_lenta_ATCC25559.CDS.2264_CDS or Eggerthella_lenta_ATCC25559.CDS.2264)

48. 8-methyl-3-oxo-decanoyl-ACPNADP+ oxidoreductase
   8-methyl-3-oxo-decanoyl-ACP + H+ + NADPH <-> 8-methyl-3-hydroxy-decanoyl-ACP + NADP+  (cytoplasm)
   Genes: Eggerthella_lenta_ATCC25559.CDS.1662_CDS or Eggerthella_lenta_ATCC25559.CDS.1662 or Eggerthella_lenta_ATCC25559.CDS.1974 or Eggerthella_lenta_ATCC25559.CDS.1974_CDS or Eggerthella_lenta_ATCC25559.CDS.2738 or Eggerthella_lenta_ATCC25559.CDS.2738_CDS

49. 8-methyl-3-hydroxy-decanoyl-ACP hydro-lyase
   8-methyl-3-hydroxy-decanoyl-ACP -> 8-methyl-trans-dec-2-enoyl-ACP + H2O  (cytoplasm)

50. 8-methyl-trans-dec-2-enoyl-ACPNAD+ oxidoreductase (A-specific)
   8-methyl-trans-dec-2-enoyl-ACP + H+ + NADH -> 8-methyl-decanoyl-ACP + NAD+  (cytoplasm)

51. 8-methyl-decanoyl-ACPmalonyl-[acyl-carrier-protein] C-acyltransferase (decarboxylating)
   8-methyl-decanoyl-ACP + H+ + Malonyl-[acyl-carrier protein] -> 10-methyl-3-oxo-dodecanoyl-ACP + acyl carrier protein + CO2  (cytoplasm)
   Genes: (Eggerthella_lenta_ATCC25559.CDS.1661_CDS or Eggerthella_lenta_ATCC25559.CDS.1661) and (Eggerthella_lenta_ATCC25559.CDS.2264 or Eggerthella_lenta_ATCC25559.CDS.2264_CDS)

52. 10-methyl-3-oxo-dodecanoyl-ACPNADP+ oxidoreductase
   10-methyl-3-oxo-dodecanoyl-ACP + H+ + NADPH <-> 10-methyl-3-hydroxy-dodecanoyl-ACP + NADP+  (cytoplasm)
   Genes: Eggerthella_lenta_ATCC25559.CDS.1662 or Eggerthella_lenta_ATCC25559.CDS.1974 or Eggerthella_lenta_ATCC25559.CDS.1662_CDS or Eggerthella_lenta_ATCC25559.CDS.2738_CDS or Eggerthella_lenta_ATCC25559.CDS.1974_CDS or Eggerthella_lenta_ATCC25559.CDS.2738

53. 10-methyl-3-hydroxy-dodecanoyl-ACP hydro-lyase
   10-methyl-3-hydroxy-dodecanoyl-ACP -> 10-methyl-trans-dodec-2-enoyl-ACP + H2O  (cytoplasm)

54. 10-methyl-trans-dodec-2-enoyl-ACPNAD+ oxidoreductase (A-specific)
   10-methyl-trans-dodec-2-enoyl-ACP + H+ + NADH -> 10-methyl-dodecanoyl-ACP + NAD+  (cytoplasm)

55. 10-methyl-dodecanoyl-ACPmalonyl-[acyl-carrier-protein] C-acyltransferase (decarboxylating)
   10-methyl-dodecanoyl-ACP + H+ + Malonyl-[acyl-carrier protein] -> 12-methyl-3-oxo-tetra-decanoyl-ACP + acyl carrier protein + CO2  (cytoplasm)
   Genes: (Eggerthella_lenta_ATCC25559.CDS.1661_CDS or Eggerthella_lenta_ATCC25559.CDS.1661) and (Eggerthella_lenta_ATCC25559.CDS.2264 or Eggerthella_lenta_ATCC25559.CDS.2264_CDS)

56. 12-methyl-3-oxo-tetra-decanoyl-ACPNADP+ oxidoreductase
   12-methyl-3-oxo-tetra-decanoyl-ACP + H+ + NADPH <-> 12-methyl-3-hydroxy-tetra-decanoyl-ACP + NADP+  (cytoplasm)
   Genes: Eggerthella_lenta_ATCC25559.CDS.2738 or Eggerthella_lenta_ATCC25559.CDS.1974_CDS or Eggerthella_lenta_ATCC25559.CDS.2738_CDS or Eggerthella_lenta_ATCC25559.CDS.1662_CDS or Eggerthella_lenta_ATCC25559.CDS.1974 or Eggerthella_lenta_ATCC25559.CDS.1662

57. 12-methyl-3-hydroxy-tetra-decanoyl-ACP hydro-lyase
   12-methyl-3-hydroxy-tetra-decanoyl-ACP -> 12-methyl-trans-tetra-dec-2-enoyl-ACP + H2O  (cytoplasm)

58. 12-methyl-trans-tetra-dec-2-enoyl-ACPNAD+ oxidoreductase (A-specific)
   12-methyl-trans-tetra-dec-2-enoyl-ACP + H+ + NADH -> 12-methyl-tetra-decanoyl-ACP + NAD+  (cytoplasm)

59. 12-methyl-tetra-decanoyl-ACPmalonyl-[acyl-carrier-protein] C-acyltransferase (decarboxylating)
   12-methyl-tetra-decanoyl-ACP + H+ + Malonyl-[acyl-carrier protein] -> 14-methyl-3-oxo-hexa-decanoyl-ACP + acyl carrier protein + CO2  (cytoplasm)
   Genes: (Eggerthella_lenta_ATCC25559.CDS.1661_CDS or Eggerthella_lenta_ATCC25559.CDS.1661) and (Eggerthella_lenta_ATCC25559.CDS.2264 or Eggerthella_lenta_ATCC25559.CDS.2264_CDS)

60. 14-methyl-3-oxo-hexa-decanoyl-ACPNADP+ oxidoreductase
   14-methyl-3-oxo-hexa-decanoyl-ACP + H+ + NADPH <-> 14-methyl-3-hydroxy-hexa-decanoyl-ACP + NADP+  (cytoplasm)
   Genes: Eggerthella_lenta_ATCC25559.CDS.1662_CDS or Eggerthella_lenta_ATCC25559.CDS.1662 or Eggerthella_lenta_ATCC25559.CDS.1974 or Eggerthella_lenta_ATCC25559.CDS.1974_CDS or Eggerthella_lenta_ATCC25559.CDS.2738 or Eggerthella_lenta_ATCC25559.CDS.2738_CDS

61. 14-methyl-3-hydroxy-hexa-decanoyl-ACP hydro-lyase
   14-methyl-3-hydroxy-hexa-decanoyl-ACP -> 14-methyl-trans-hexa-dec-2-enoyl-ACP + H2O  (cytoplasm)

62. 14-methyl-trans-hexa-dec-2-enoyl-ACPNAD+ oxidoreductase (A-specific)
   14-methyl-trans-hexa-dec-2-enoyl-ACP + H+ + NADH -> 14-methyl-hexa-decanoyl-ACP + NAD+  (cytoplasm)

63. 4-methyl-pentanoyl-ACPmalonyl-[acyl-carrier-protein] C-acyltransferase (decarboxylating)
   4-methyl-pentanoyl-ACP + H+ + Malonyl-[acyl-carrier protein] -> 6-methyl-3-oxo-heptanoyl-ACP + acyl carrier protein + CO2  (cytoplasm)
   Genes: (Eggerthella_lenta_ATCC25559.CDS.1661 or Eggerthella_lenta_ATCC25559.CDS.1661_CDS) and (Eggerthella_lenta_ATCC25559.CDS.2264_CDS or Eggerthella_lenta_ATCC25559.CDS.2264)